Tyrosine, Tryptophan, and Phenylalanine Metabolism in an organism or community that the file does not name
Subsystem of SRR9220044.asm1 (Gibbons-Lab/2021_microbiome_course_data), a genome-scale metabolic model of an organism or community that the file does not name. It holds 24 reactions and 28 genes.
The model file names no subsystems; reactions are grouped by the subsystem or pathway that their identifiers have in BiGG, VMH, KEGG or MetaCyc, so a group may be only a fragment of its pathway.

1. Amidase, EC 3.5.1.11, 3.5.1.4
   H2O + 2 Phenylacetamide => Ammonium + Phenylacetic acid  (cytosol)
   Genes: k141_115_36 or k141_143_22

2. 3-deoxy-D-arabino-heptulosonate 7-phosphate synthetase, EC 2.5.1.54
   D-Erythrose 4-phosphate + H2O + Phosphoenolpyruvate => 2-Dehydro-3-deoxy-D-arabino-heptonate 7-phosphate + Phosphate  (cytosol)
   Genes: k141_146_28 or k141_36_6

3. 3-dehydroquinate synthase, EC 4.2.3.4
   2-Dehydro-3-deoxy-D-arabino-heptonate 7-phosphate => 3-Dehydroquinate + Phosphate  (cytosol)
   Genes: k141_146_29

4. 3-dehydroquinate dehydratase, irreversible, EC 4.2.1.10
   3-Dehydroquinate => 3-Dehydroshikimate + H2O  (cytosol)
   Genes: k141_146_29 or k141_154_62 or k141_160_22 or k141_171_5

5. Shikimate dehydrogenase, EC 1.1.1.25, 1.1.1.282
   3-Dehydroshikimate + H+ + NADPH <=> NADP+ + Shikimate  (cytosol)
   Genes: k141_146_29 or k141_36_7

6. Shikimate kinase, EC 2.7.1.71
   ATP + Shikimate => ADP + H+ + Shikimate 5-phosphate  (cytosol)
   Genes: k141_146_29 or k141_146_33

7. 3-phosphoshikimate 1-carboxyvinyltransferase, EC 2.5.1.19
   Phosphoenolpyruvate + Shikimate 5-phosphate <=> 5-O-(1-Carboxyvinyl)-3-phosphoshikimate + Phosphate  (cytosol)
   Genes: k141_146_29 or k141_146_32

8. Chorismate synthase, EC 4.2.3.5
   5-O-(1-Carboxyvinyl)-3-phosphoshikimate => Chorismate + Phosphate  (cytosol)
   Genes: k141_146_30

9. Anthranilate synthase, EC 4.1.3.27
   Chorismate + L-Glutamine => Anthranilate + L-Glutamate + H+ + Pyruvate  (cytosol)
   Genes: k141_149_21 or k141_149_22 or k141_149_23 or (k141_149_20 and k141_149_23) or (k141_149_21 and k141_149_23) or (k141_149_22 and k141_149_23)

10. Anthranilate phosphoribosyltransferase, EC 2.4.2.18
   Anthranilate + 5-Phospho-alpha-D-ribose 1-diphosphate => Diphosphate + N-(5-Phospho-D-ribosyl)anthranilate  (cytosol)
   Genes: k141_149_21 or k141_149_23

11. Phosphoribosylanthranilate isomerase (irreversible), EC 5.3.1.24
   N-(5-Phospho-D-ribosyl)anthranilate => 1-(2-Carboxyphenylamino)-1-deoxy-D-ribulose 5-phosphate  (cytosol)
   Genes: k141_149_19 or k141_149_20

12. Indole-3-glycerol-phosphate synthase, EC 4.1.1.48
   1-(2-Carboxyphenylamino)-1-deoxy-D-ribulose 5-phosphate + H+ => C'-(3-Indolyl)-glycerol 3-phosphate + CO2 + H2O  (cytosol)
   Genes: k141_149_20

13. Tryptophan synthase (indoleglycerol phosphate), EC 4.2.1.20
   C'-(3-Indolyl)-glycerol 3-phosphate + L-Serine => Glyceraldehyde 3-phosphate + H2O + L-Tryptophan  (cytosol)
   Genes: k141_149_17 or k141_149_18 or (k141_149_17 and k141_149_18)

14. Tryptophan synthase (indoleglycerol phosphate), EC 4.1.2.8, 4.2.1.20
   C'-(3-Indolyl)-glycerol 3-phosphate => Glyceraldehyde 3-phosphate + Indole  (cytosol)
   Genes: k141_149_17 or k141_149_18 or (k141_149_17 and k141_149_18)

15. Tryptophan synthase (indole), EC 4.2.1.122, 4.2.1.20
   Indole + L-Serine => H2O + L-Tryptophan  (cytosol)
   Genes: k141_149_18 or (k141_149_17 and k141_149_18)

16. Phenylalanine transaminase, EC 2.6.1.1, 2.6.1.5, 2.6.1.57, 2.6.1.9
   2-Oxoglutarate + L-Phenylalanine <=> L-Glutamate + Phenylpyruvate  (cytosol)
   Genes: k141_146_15 or k141_62_65 or k141_73_57 or k141_73_96 or k141_89_16 or k141_9_29

17. Tyrosine transaminase, EC 2.6.1.1, 2.6.1.5, 2.6.1.57, 2.6.1.9
   2-Oxoglutarate + L-Tyrosine <=> 3-(4-Hydroxyphenyl)pyruvate + L-Glutamate  (cytosol)
   Genes: k141_146_15 or k141_62_65 or k141_73_57 or k141_73_96 or k141_89_16 or k141_9_29

18. Tyrosine transaminase  irreversible, EC 2.6.1.1, 2.6.1.5, 2.6.1.57, 2.6.1.9
   3-(4-Hydroxyphenyl)pyruvate + L-Glutamate => 2-Oxoglutarate + L-Tyrosine  (cytosol)
   Genes: k141_9_29

19. Chorismate mutase, EC 5.4.99.5
   Chorismate => Prephenate  (cytosol)
   Genes: k141_146_28 or k141_146_34 or k141_36_6 or k141_99_30

20. Prephenate dehydrogenase, EC 1.3.1.12
   NAD+ + Prephenate => 3-(4-Hydroxyphenyl)pyruvate + CO2 + NADH  (cytosol)
   Genes: k141_146_31 or k141_146_32

21. Prephenate dehydrogenase  NADP, EC 1.3.1.13
   NADP+ + Prephenate => 3-(4-Hydroxyphenyl)pyruvate + CO2 + NADPH  (cytosol)
   Genes: k141_146_31

22. Prephenate dehydratase, EC 4.2.1.51, 4.2.1.91
   H+ + Prephenate => CO2 + H2O + Phenylpyruvate  (cytosol)
   Genes: k141_146_34 or k141_99_30

23. Quinate dehydrogenase, EC 1.1.1.24, 1.1.1.282
   NAD+ + Quinate => 3-Dehydroquinate + H+ + NADH  (cytosol)
   Genes: k141_36_7

24. Quinate dehydrogenase (NADP)
   NADP+ + Quinate => 3-Dehydroquinate + H+ + NADPH  (cytosol)
   Genes: k141_36_7

Genes: k141_115_36, k141_143_22, k141_149_21, k141_149_23, k141_149_22, k141_149_20, k141_146_28, k141_146_34, k141_36_6, k141_99_30, k141_146_30, k141_146_29, k141_154_62, k141_160_22, k141_171_5, k141_146_15, k141_62_65, k141_73_57, k141_73_96, k141_89_16, k141_9_29, k141_146_31, k141_146_32, k141_149_19, k141_36_7, k141_146_33, k141_149_17, k141_149_18